Arginine and proline metabolism in Gardnerella vaginalis
Subsystem of 2702.166 (emmamglass/bacterialvaginosis_interactions), a genome-scale metabolic model of Gardnerella vaginalis. It holds 14 reactions and 11 genes.
The model file names no subsystems; reactions are grouped by the subsystem or pathway that their identifiers have in BiGG, VMH, KEGG or MetaCyc, so a group may be only a fragment of its pathway.
The model names genes by KEGG entries, such as bac:BamMC406_5161. These are probably homologs, not this organism's own genes.

reaction | equation | compartment | EC | gene rule | PMID
rxn05124 | O2 + gamma-L-Glutamylputrescine + H2O => gamma-glutamyl-gamma-butyraldehyde + NH3 + H2O2 | cytosol | 1.4.3.-, 1.4.3.M3 | bac:BamMC406_5161 | -
Acetyl-Coa:Putrescine N-Acetyltransferase | Putrescine + Acetyl-CoA => N-Acetylputrescine + CoA + H+ | cytosol | 2.3.1.57 | frf:LO80_03075 | -
4-Guanidinobutanamide amidohydrolase | 4-Guanidinobutanamide + H2O => 4-Guanidinobutanoate + NH3 | cytosol | 3.5.1.4 | lagg:B0E33_10030 or vei:Veis_0353 | -
HPROa | trans-4-Hydroxy-L-proline + NAD <=> 3-Hydroxy-L-1-pyrroline-5-carboxylate + NADH + 2 H+ | cytosol | 1.5.1.2 | gvh:HMPREF9231_0861 | -
L-hydroxyproline dehydrogenase (NADP) | NADP + trans-4-Hydroxy-L-proline <=> NADPH + 2 H+ + 3-Hydroxy-L-1-pyrroline-5-carboxylate | cytosol | 1.5.1.2 | gvh:HMPREF9231_0861 | -
L-Ornithine Ammonia-Lyase (Cyclizing; L-Proline-Forming) | Ornithine => L-Proline + NH3 | cytosol | 4.3.1.12 | car:cauri_1343 | -
1-pyrroline-5-carboxylate reductase | L-Proline + NADP <=> 1-Pyrroline-5-carboxylate + NADPH + 2 H+ | cytosol | 1.5.1.2 | gvh:HMPREF9231_0861 | -
1-pyrroline-5-carboxylate reductase | NAD + L-Proline <=> NADH + 2 H+ + 1-Pyrroline-5-carboxylate | cytosol | 1.5.1.2 | gvh:HMPREF9231_0861 | -
Proline Racemase | L-Proline => D-Proline | cytosol | 5.1.1.4 | hdi:HDIA_0807 | -
L-erythro-4-Hydroxyglutamate:2-oxoglutarate aminotransferase | (2S,4R)-2-amino-4-hydroxypentanedioate + 2-Oxoglutarate <=> (2R)-2-hydroxy-4-oxopentanedioate + L-Glutamate | cytosol | 2.6.1.1, 2.6.1.23 | gvg:HMPREF0421_20325 | -
ATP-L-glutamate 5-phosphotransferase | ATP + L-Glutamate <=> L-Glutamyl 5-phosphate + ADP | cytosol | 2.7.2.11 | gvh:HMPREF9231_1231 | -
Glutamate-5-Semialdehyde Dehydrogenase, Glyoxysome | NADPH + H+ + L-Glutamyl 5-phosphate => L-Glutamate5-semialdehyde + NADP + Phosphate | cytosol | 1.2.1.41 | gvg:HMPREF0421_20864 | -
L-Ornithine:2-oxo-acid aminotransferase | 2-Oxoglutarate + Ornithine <=> L-Glutamate + L-Glutamate5-semialdehyde | cytosol | 2.6.1.13 | - | -
Amino-Acid N-Acetyltransferase | Acetyl-CoA + L-Glutamate => N-Acetyl-L-glutamate + CoA + H+ | cytosol | 2.3.1.1 | cig:E7741_00380 | -

Genes: bac:BamMC406_5161, gvh:HMPREF9231_1231, frf:LO80_03075, gvg:HMPREF0421_20864, lagg:B0E33_10030, vei:Veis_0353, gvh:HMPREF9231_0861, cig:E7741_00380, car:cauri_1343, hdi:HDIA_0807, gvg:HMPREF0421_20325